kaleta_new (LewisLabUCSD/celegans_reconciliation): gly,ser,thr metabolism
Organism: Caenorhabditis elegans
23 reactions and 13 genes.

1. Threonine aldolase, EC 4.1.2.5
   L-threonine <=> Glycine + Acetaldehyde  (mitochondrion)
   Genes: R102.4 [WBGene00011291]
   Note: Synonyms: none
proteins: MONOMER909-1984
citations:

2. L-allo-threonine aldolase, EC 4.1.2.5
   L-allo-threonine <=> Glycine + Acetaldehyde  (mitochondrion)
   Genes: R102.4 [WBGene00011291]
   Note: Synonyms: none
proteins: MONOMER909-1984
citations:

3. Glycine dehydrogenase (decarboxylating), EC 1.4.4.2
   Glycine + [glycine-cleavage complex H protein] N6-(lipoyl)lysine => CO2 + [glycine-cleavage complex H protein] N6-(aminomethyldihydrolipoyl)lysine  (mitochondrion)
   Genes: gldc-1 [WBGene00020022]
   Note: Synonyms: Glycine cleavage system P-protein, Glycine decarboxylase
proteins: MONOMER909-3703
citations:

4. Aminomethyltransferase, EC 2.1.2.10
   5,6,7,8-Tetrahydrofolate + [glycine-cleavage complex H protein] N6-(aminomethyldihydrolipoyl)lysine => ammonia + 5,10-Methylenetetrahydrofolate + [glycine-cleavage complex H protein] N6-(dihydrolipoyl)lysine  (mitochondrion)
   Genes: gcst-1 [WBGene00017765]
   Note: Synonyms: Tetrahydrofolate aminomethyltransferase, Glycine-cleavage system T-protein
proteins: F25B4.1
citations:

5. RXN 8629 m, EC 1.8.1.4
   NAD+ + [glycine-cleavage complex H protein] N6-(dihydrolipoyl)lysine => H+ + NADH + [glycine-cleavage complex H protein] N6-(lipoyl)lysine  (mitochondrion)
   Genes: dld-1 [WBGene00010794]
   Note: Synonyms: none
proteins: LLC1.3
citations:

6. Glycine C-acetyltransferase, EC 2.3.1.29
   Glycine + Acetyl-CoA <=> L-2-Amino-3-oxobutanoate + H+ + CoA  (mitochondrion)
   Genes: T25B9.1 [WBGene00012007]
   Note: Synonyms: 2-amino-3-ketobutyrate coenzyme A ligase
proteins: T25B9.1
citations:

7. Phosphoglycerate dehydrogenase, EC 1.1.1.95
   NAD+ + 3-Phospho-D-glycerate => 3-Phosphohydroxypyruvate + H+ + NADH  (cytosol)
   Genes: phdh-1 [WBGene00007836]
   Note: Synonyms: PGDH, D-3-phosphoglycerate dehydrogenase
proteins: C31C9.2
citations:

8. Phosphoserine aminotransferase, EC 2.6.1.52
   2-Oxoglutarate + 3-phospho-L-serine <=> 3-Phosphohydroxypyruvate + L-glutamate  (cytosol)
   Genes: F26H9.5 [WBGene00009177]
   Note: Synonyms: none
proteins: F26H9.5
citations:

9. sarcosine oxidase, EC 1.5.3.1
   H2O + sarcosine + O2 => Hydrogen peroxide + Glycine + Formaldehyde  (cytosol)
   Genes: C15B12.1 [WBGene00015783]
   Note: Synonyms: none
proteins: C15B12.1
citations:

10. Glycine dehydrogenase (decarboxylating), EC 1.4.4.2
   Glycine + [glycine-cleavage complex H protein] N6-(lipoyl)lysine => CO2 + [glycine-cleavage complex H protein] N6-(aminomethyldihydrolipoyl)lysine  (cytosol)
   Genes: gldc-1 [WBGene00020022]
   Note: Synonyms: Glycine cleavage system P-protein, Glycine decarboxylase
proteins: MONOMER909-3703
citations:

11. Aminomethyltransferase, EC 2.1.2.10
   5,6,7,8-Tetrahydrofolate + [glycine-cleavage complex H protein] N6-(aminomethyldihydrolipoyl)lysine => ammonia + 5,10-Methylenetetrahydrofolate + [glycine-cleavage complex H protein] N6-(dihydrolipoyl)lysine  (cytosol)
   Genes: gcst-1 [WBGene00017765]
   Note: Synonyms: Tetrahydrofolate aminomethyltransferase, Glycine-cleavage system T-protein
proteins: F25B4.1
citations:

12. RXN 8629 c, EC 1.8.1.4
   NAD+ + [glycine-cleavage complex H protein] N6-(dihydrolipoyl)lysine => H+ + NADH + [glycine-cleavage complex H protein] N6-(lipoyl)lysine  (cytosol)
   Genes: dld-1 [WBGene00010794]
   Note: Synonyms: none
proteins: LLC1.3
citations:

13. sarcosine oxidase, EC 1.5.3.1
   H2O + sarcosine + O2 => Hydrogen peroxide + Glycine + Formaldehyde  (mitochondrion)
   Genes: C15B12.1 [WBGene00015783]
   Note: Synonyms: none
proteins: C15B12.1
citations:

14. L-threonine 3-dehydrogenase, EC 1.1.1.103
   L-threonine + NAD+ => L-2-Amino-3-oxobutanoate + 2 H+ + NADH  (mitochondrion)
   Genes: F08F3.4 [WBGene00017262]
   Note: Synonyms: none
proteins: F08F3.4
citations:

15. Citrate lyase, EC 4.1.-.-
   Citrate <=> Oxaloacetate + Acetate  (cytosol)
   Genes: C01G10.7 [WBGene00007234]
   Note: Synonyms: Citrate aldolase, Citridesmolase, Citritase, Citratase, Citrase, citrate (pro-3S)-lyase, citrate oxaloacetate-lyase                          ((pro-3S)-CH2COO- acetate)
proteins: C01G10.7
citations:

16. RXN0 5114 m, EC 3.1.3.3
   H2O + 3-phospho-L-serine <=> Phosphate + L-serine  (mitochondrion)
   Genes: Y62E10A.13 [WBGene00013379]
   Note: Synonyms: none
proteins: MONOMER909-1848
citations:

17. serine—pyruvate transaminase, EC 2.6.1.51
   L-serine + Pyruvate => Hydroxypyruvate + L-alanine  (mitochondrion)
   Genes: agxt-1 [WBGene00011767]
   Note: Synonyms: SPT, hydroxypyruvate:L-alanine transaminase
proteins: T14D7.1
citations:

18. serine—glyoxylate transaminase, EC 2.6.1.45
   L-serine + Glyoxylate => Hydroxypyruvate + Glycine  (mitochondrion)
   Genes: agxt-1 [WBGene00011767]
   Note: Synonyms: L-serine:glyoxylate aminotransferase
proteins: T14D7.1
citations:

19. Citrate lyase, EC 4.1.-.-
   Citrate <=> Oxaloacetate + Acetate  (mitochondrion)
   Genes: C01G10.7 [WBGene00007234]
   Note: Synonyms: Citrate aldolase, Citridesmolase, Citritase, Citratase, Citrase, citrate (pro-3S)-lyase, citrate oxaloacetate-lyase                          ((pro-3S)-CH2COO- acetate)
proteins: C01G10.7
citations:

20. RXN0 5114 c, EC 3.1.3.3
   H2O + 3-phospho-L-serine <=> Phosphate + L-serine  (cytosol)
   Genes: Y62E10A.13 [WBGene00013379]
   Note: Synonyms: none
proteins: MONOMER909-1848
citations:

21. serine—pyruvate transaminase, EC 2.6.1.51
   L-serine + Pyruvate => Hydroxypyruvate + L-alanine  (cytosol)
   Genes: agxt-1 [WBGene00011767]
   Note: Synonyms: SPT, hydroxypyruvate:L-alanine transaminase
proteins: T14D7.1
citations:

22. serine—glyoxylate transaminase, EC 2.6.1.45
   L-serine + Glyoxylate => Hydroxypyruvate + Glycine  (cytosol)
   Genes: agxt-1 [WBGene00011767]
   Note: Synonyms: L-serine:glyoxylate aminotransferase
proteins: T14D7.1
citations:

23. L-serine ammonia-lyase, EC 4.3.1.19
   L-serine <=> ammonia + H+ + Pyruvate  (cytosol)
   Genes: srdh-1 [WBGene00010456]
   Note: Synonyms: none
proteins: K01C8.1
citations:

Genes: dld-1, R102.4, phdh-1, agxt-1, C15B12.1, gldc-1, gcst-1, F08F3.4, T25B9.1, F26H9.5, C01G10.7, Y62E10A.13, srdh-1